NT5026 (franciscozorrilla/melanie_screen_GEMs): genome-scale metabolic model of an organism or community that the file does not name
File NT5026.xml in the GitHub repository franciscozorrilla/melanie_screen_GEMs.
Description: This model was built with CarveMe version 1.4.1

The model has 1994 reactions, 1303 metabolites and 1212 genes. Metabolites by compartment: cytosol 882, extracellular space 212, periplasm 209.
The model file names no subsystems; reactions are grouped by the subsystem or pathway that their identifiers have in BiGG, VMH, KEGG or MetaCyc, so a group may be only a fragment of its pathway.

Subsystems (reactions, genes):
- Exchange and demand reactions: 213, 0
- Transport, Inner Membrane: 171, 171
- Glycerophospholipid metabolism: 138, 20
- Alternate Carbon Metabolism: 134, 172
- Transport: 131, 230
- Cofactor and Prosthetic Group Biosynthesis: 129, 97
- Cell Envelope Biosynthesis: 113, 47
- Nucleotide Salvage Pathway: 96, 76
- Transport, Outer Membrane Porin: 93, 2
- Transport, extracellular: 64, 57
- Membrane Lipid Metabolism: 50, 23
- Inorganic Ion Transport and Metabolism: 38, 38
- Arginine and proline metabolism: 30, 29
- Murein Recycling: 28, 12
- Purine and Pyrimidine Biosynthesis: 23, 27
- Reactions with no subsystem: 23, 25
- Tyrosine, Tryptophan, and Phenylalanine Metabolism: 23, 32
- Transport, Outer Membrane: 22, 3
- Methionine Metabolism: 22, 21
- Glycolysis / Gluconeogenesis: 21, 54
- Valine, leucine, and isoleucine metabolism: 15, 15
- Amino acids and related molecules: 14, 8
- Citric Acid Cycle: 13, 18
- Cysteine Metabolism: 13, 17
- Oxidative Phosphorylation: 13, 17
- Fatty acid synthesis: 13, 5
- Folate Metabolism: 13, 16
- Pentose phosphate pathway: 13, 27
- Aromatic Compound degradation: 12, 9
- Nitrogen metabolism: 12, 11
- Threonine and Lysine Metabolism: 12, 24
- Pyruvate metabolism: 11, 18
- Glycine and Serine Metabolism: 11, 20
- Energy Metabolism: 11, 20
- Fatty Acid Metabolism: 11, 1
- Histidine metabolism: 10, 14
- Carbohydrates and related molecules: 10, 8
- Murein Biosynthesis: 10, 5
- Alanine and Aspartate Metabolism: 8, 13
- 4 hydroxyphenylacetate catabolism: 6, 7
- Galactose metabolism: 6, 4
- Lipids: 6, 5
- Methylglyoxal Metabolism: 6, 10
- Valine, leucine and isoleucine degradation: 6, 6
- NAD Metabolism: 6, 3
- Lysine metabolism: 5, 1
- Glutamate metabolism: 5, 10
- Central Metabolism: 5, 11
- Anaplerotic Reactions: 5, 6
- Amino Acid Metabolism: 5, 4
- ATP-driven transport: 4, 15
- Starch and sucrose metabolism: 4, 4
- Pyrimidine metabolism: 4, 4
- Fructose and mannose metabolism: 4, 10
- Mannan Metabolism: 4, 0
- Xylan Metabolism: 4, 1
- Lipopolysaccharide Biosynthesis / Recycling: 4, 0
- 1 2 Propanediol Catabolism: 3, 3
- Glycolysis: 3, 1
- Aromatic Acid Breakdown: 3, 2
- Lysine biosynthesis: 3, 1
- Nucleotide Metabolism: 3, 3
- Glycerolipid metabolism: 3, 5
- Sulfur metabolism: 3, 1
- Butanoate metabolism: 3, 4
- Vitamins and Cofactor Biosynthesis: 3, 3
- Pyrimidine catabolism: 3, 4
- Fatty acid activation: 3, 3
- Glycine, serine and threonine metabolism: 3, 8
- Glyoxylate and dicarboxylate metabolism: 3, 3
- Pentose and glucuronate interconversions: 2, 2
- Nucleotides: 2, 2
- Tryptophan metabolism: 2, 6
- Starch metabolism: 2, 1
- Folate biosynthesis: 2, 2
- Riboflavin metabolism: 2, 2
- Polyprenyl Metabolism: 2, 1
- Putative Transporters: 2, 0
- Glyoxylate Metabolism: 2, 2
- Nitrite metabolism: 2, 2
- Tyrosine metabolism: 2, 2
- Biomass and maintenance functions: 2, 3
- Nitrate Reduction Pathway: 2, 3
- TCA cycle: 2, 5
- Gluconeogenesis: 2, 1
- Respiration: 2, 2
- Glycine, serine, alanine, and threonine metabolism: 2, 5
- Benzoate degradation: 1, 2
- Urea cycle and metabolism of amino groups: 1, 1
- Alternate Carbon, Butanediol Metabolism: 1, 4
- IMP Biosynthesis: 1, 1
- Stickland Reaction: 1, 1
- Purine metabolism: 1, 2
- Phenylalanine, tyrosine and tryptophan biosynthesis: 1, 1
- Alternate Carbon and Nitrogen source, Amines and Polyamines Metabolism: 1, 0
- Other function: 1, 1
- Phenylacetyl-CoA pathway: 1, 2
- Fatty Acid Degradation: 1, 3
- Methane metabolism: 1, 3
- Wood Ljungadhl Pathway: 1, 1
- Phosphate and sulfur: 1, 0
- Membrane bioenergetics: 1, 1
- One carbon pool by folate: 1, 2
- Glycogen Metabolism: 1, 1
- Fatty acid elongation: 1, 3
- Channel-type facilitator: 1, 3
- Anaplerotic Pathway: 1, 1
- Laminarine Metabolism: 1, 1
- Photosynthesis: 1, 2
- Inositol phosphate metabolism: 1, 0
- Inositol Metabolism: 1, 0
- Oxidoreduction of electron transfer metabolites: 1, 2
- Nicotinate and nicotinamide metabolism: 1, 1
- Other: 1, 0
- Other Amino Acid Metabolism: 1, 0
- ORN transport: 1, 3
- Photorespiration/Glyoxylate Degredation: 1, 1
- Phenylalanine metabolism: 1, 2
- Propanoate metabolism: 1, 1
- Nucleotides and nucleic acids: 1, 1
- Vitamin B6 metabolism: 1, 1
- Raffinose Metabolism: 1, 3
- Alternate Carbon source: 1, 1
- Secondary transporters: 1, 1
- Cofactor Metabolism: 1, 0
- SUCC transport: 1, 1
- FUM transport: 1, 1
- Lipopolysaccharide biosynthesis: 1, 1
- Cofactor and Prosthetic Group Metabolism: 1, 5
- Thiamine metabolism: 1, 0
- Aminosugar metabolism: 1, 1
- Transport, ABC system: 1, 1

Biomass reaction Biomass reaction: 0.000215957 10-Formyltetrahydrofolate + 0.497466 L-Alanine + 0.000215957 S-Adenosyl-L-methionine + 0.286451 L-Arginine + 0.233442 L-Asparagine + 0.233442 L-Aspartate + 52.4155 ATP + 0.00504062 Calcium + 0.00504062 Chloride + 0.000557809 Coenzyme A + 9.68419e-05 Co2+ + 0.129292 CTP + 0.000686609 Cu2+ + 0.0886878 L-Cysteine + 0.0253397 DATP + 0.0261638 DCTP + 0.0261638 DGTP + 0.0253397 DTTP + 0.000215957 Flavin adenine dinucleotide oxidized + 0.00650293 Fe2+ + 0.00756142 Fe3+ + 0.254849 L-Glutamine + 0.254849 L-Glutamate + 0.59329 Glycine + 0.208303 GTP + 47.0666 H2O + 0.0917461 L-Histidine + 0.281354 L-Isoleucine + 0.189029 Potassium + 0.436303 L-Leucine + 0.332324 L-Lysine + 0.148832 L-Methionine + 0.00840103 Magnesium + 0.000215957 5,10-Methylenetetrahydrofolate + 0.000669178 Mn2+ + 9.68419e-05 Menaquinol 8 + 0.00177318 Nicotinamide adenine dinucleotide + 0.000432883 Nicotinamide adenine dinucleotide phosphate + 0.179414 L-Phenylalanine + 0.214074 L-Proline + 0.000215957 Pyridoxal 5'-phosphate + 0.000215957 Riboflavin + 0.208977 L-Serine + 0.004201 Sulfate + 0.000215957 5,6,7,8-Tetrahydrofolate + 0.000215957 Thiamine diphosphate + 0.245675 L-Threonine + 0.0550478 L-Tryptophan + 0.133541 L-Tyrosine + 0.0968419 Undecaprenyl-diphospho-N-acetylmuramoyl-(N-acetylglucosamine)-L-ala-D-glu-meso-2,6-diaminopimeloyl-D-ala-D-ala + 0.139553 UTP + 0.409798 L-Valine + 0.000330231 Zinc => 52.2462 ADP + 52.2462 H+ + 52.242 Phosphate + 0.749462 Diphosphate